AGORA2 Acinetobacter baumannii IS 251: Arginine and proline metabolism
Organism: Acinetobacter baumannii IS 251
27 reactions and 34 genes.

1. trans-4-Hydroxy-L-proline 2-epimerase, EC 5.1.1.8
   trans-4-hydroxy-L-proline ⇌ cis-4-Hydroxy-D-proline  (cytosol)
   Genes: ACINIS251_RS17700

2. cis-4-Hydroxy-D-proline:oxygen oxidoreductase (deaminating), EC 1.4.3.3
   cis-4-Hydroxy-D-proline + O2 → 1-Pyrroline-4-hydroxy-2-carboxylate + Hydrogen peroxide + proton  (cytosol)
   Genes: ACINIS251_RS17695

3. 1-Pyrroline-4-hydroxy-2-carboxylate aminohydrolase (decyclizing), EC 3.5.4.22
   1-Pyrroline-4-hydroxy-2-carboxylate + Water + proton ⇌ 2,5-Dioxopentanoate + Ammonium  (cytosol)
   Genes: ACINIS251_RS17715

4. 5-deoxyadenosine nuclosidase
   5-Deoxyadenosine + Water → 5-deoxyribose + Adenine  (cytosol)

5. acetylglutamate kinase, EC 2.7.2.8
   N-acetyl-L-glutamate(2-) + ATP → N-acetyl-L-gamma-glutamyl phosphate(3-) + ADP  (cytosol)
   Genes: 903906.3.3506_19_1.peg

6. acetylornithine transaminase, EC 2.6.1.11
   N(2)-acetyl-L-ornithine + 2-Oxoglutarate ⇌ 2-acetamido-5-oxopentanoate + L-glutamate  (cytosol)
   Genes: 903906.3.625_7.peg

7. glutamate 5-kinase, EC 2.7.2.11
   ATP + L-glutamate → ADP + L-Glutamate 5-phosphate  (cytosol)
   Genes: 903906.3.1894.peg

8. Glutamate-5-semialdehyde dehydrogenase, reversible, EC 1.2.1.41
   L-Glutamate 5-phosphate + proton + Nicotinamide adenine dinucleotide phosphate - reduced ⇌ L-Glutamate 5-semialdehyde + Nicotinamide adenine dinucleotide phosphate + hydrogenphosphate  (cytosol)
   Genes: 903906.3.3742.peg

9. Adenosylmethionine Decarboxylase, EC 4.1.1.50
   S-Adenosyl-L-methionine + proton → S-Adenosylmethioninamine + Carbon dioxide  (cytosol)

10. allophanate hydrolase, EC 3.5.1.54
   Allophanate + Water + 3 proton → 2 Carbon dioxide + 2 Ammonium  (cytosol)
   Genes: ACINIS251_RS17875 or (ACINIS251_RS17960 and ACINIS251_RS17960)

11. Arginine deiminase, EC 3.5.3.6
   L-arginine + Water → L-citrulline + Ammonium  (cytosol)

12. Arginine succinyltransferase, EC 2.3.1.109
   L-arginine + Succinyl-CoA → Coenzyme A + proton + N2-Succinyl-L-arginine  (cytosol)
   Genes: ACINIS251_RS08170 or ACINIS251_RS15435

13. Succinylarginine dihydrolase, EC 2.6.1.69
   2 Water + 2 proton + N2-Succinyl-L-arginine → Carbon dioxide + 2 Ammonium + N2-Succinyl-L-ornithine  (cytosol)
   Genes: ACINIS251_RS15425

14. Succinylornithine transaminase, EC 2.6.1.81
   2-Oxoglutarate + N2-Succinyl-L-ornithine → L-glutamate + N2-Succinyl-L-glutamate 5-semialdehyde  (cytosol)
   Genes: ACINIS251_RS15440 or ACINIS251_RS08175

15. Succinylglutamic semialdehyde dehydrogenase, EC 1.2.1.71
   Water + Nicotinamide adenine dinucleotide + N2-Succinyl-L-glutamate 5-semialdehyde → 2 proton + Nicotinamide adenine dinucleotide - reduced + N2-Succinyl-L-glutamate  (cytosol)
   Genes: ACINIS251_RS15430

16. Succinylglutamate desuccinylase, EC 3.5.1.96
   Water + N2-Succinyl-L-glutamate → L-glutamate + Succinate  (cytosol)
   Genes: ACINIS251_RS15420

17. Carbamate kinase, EC 2.7.2.2
   ATP + Carbon dioxide + Ammonium ⇌ ADP + Carbamoyl phosphate + 2 proton  (cytosol)

18. L-Erythro-4-Hydroxyglutamate:2-Oxoglutarate Aminotransferase, EC 2.6.1.1
   2-Oxoglutarate + erythro-4-hydroxy-L-glutamate(1-) → 4-hydroxy-2-oxoglutarate(2-) + L-glutamate  (cytosol)
   Genes: ACINIS251_RS13860 or ACINIS251_RS04920 or ACINIS251_RS20025 or ACINIS251_RS12455 or ACINIS251_RS16925

19. 2-dehydro-3-deoxy-phosphogluconate aldolase, EC 4.1.2.14
   4-hydroxy-2-oxoglutarate(2-) ⇌ glyoxylate + Pyruvate  (cytosol)
   Genes: ACINIS251_RS23050 and ACINIS251_RS23050

20. methylthioadenosine nucleosidase, EC 3.2.2.16
   5-Methylthioadenosine + Water → 5-Methylthio-D-ribose + Adenine  (cytosol)
   Genes: ACINIS251_RS06510 and ACINIS251_RS06510

21. ornithine cyclodeaminase, EC 4.3.1.12
   Ornithine → Ammonium + L-proline  (cytosol)
   Genes: 903906.3.1633.peg

22. L-ProlineNADP+ 5-oxidoreductase, EC 1.5.1.2
   Nicotinamide adenine dinucleotide phosphate + L-proline ⇌ 1-Pyrroline-5-carboxylate + 2 proton + Nicotinamide adenine dinucleotide phosphate - reduced  (cytosol)
   Genes: ACINIS251_RS18320 or ACINIS251_RS05620

23. L-ProlineNAD+ 5-Oxidoreductase, EC 1.5.1.2, 1.5.99.8
   Nicotinamide adenine dinucleotide + L-proline → 1-Pyrroline-5-carboxylate + 2 proton + Nicotinamide adenine dinucleotide - reduced  (cytosol)
   Genes: ACINIS251_RS18320 or ACINIS251_RS05620

24. Proline Dehydrogenase, EC 1.5.-.-, 1.5.99.8
   Flavin adenine dinucleotide oxidized + L-proline → 1-Pyrroline-5-carboxylate + Flavin adenine dinucleotide reduced + proton  (cytosol)
   Genes: ACINIS251_RS19685

25. ornithine transaminase, EC 2.6.1.13
   2-Oxoglutarate + Ornithine → L-Glutamate 5-semialdehyde + L-glutamate  (cytosol)

26. Proline dehydrogenase (trans-4-Hydroxy-L-proline), EC 1.5.99.8
   trans-4-hydroxy-L-proline + Flavin adenine dinucleotide oxidized ⇌ L-1-Pyrroline-3-hydroxy-5-carboxylate + Flavin adenine dinucleotide reduced + proton  (cytosol)
   Genes: ACINIS251_RS19685

27. urease, EC 3.5.1.5
   Water + 2 proton + Urea → Carbon dioxide + 2 Ammonium  (cytosol)
   Genes: (ACINIS251_RS08540 and ACINIS251_RS08550 and ACINIS251_RS08545) or (ACINIS251_RS08535 and ACINIS251_RS08525 and ACINIS251_RS08555 and ACINIS251_RS08530)